One subsystem of Model Exported from COBRA Toolbox (emilpaulitz/PCM), a genome-scale metabolic model of an organism or community that the file does not name: 4 reactions and 5 genes.

reaction | equation | compartment | EC | gene rule | PMID
CBP synthase | H2O, water + 2 Adenosine 5-triphosphate + Glutamine + Bicarbonate → 2 Adenosine 5-diphosphate + Orthophosphate + Glutamate + 2 H+, proton + Carbamoyl phosphate | chloroplast | 6.3.5.5 | lcl_JACBKZ010000003.1_prot_KAF5954104.1_819 and At3g27740 | -
2-(Nomega-L-arginino)succinate arginine-lyase (fumarate-forming) | N-(L-Arginino)succinate ⇌ L-Arginine + 2 H+, proton + Fumarate | chloroplast | 4.3.2.1 | HYC85_008230 | -
Carbamoyl-phosphate:L-ornithine carbamoyltransferase | L-Ornithine + Carbamoyl phosphate ⇌ Orthophosphate + L-Citrulline | chloroplast | 2.1.3.3 | lcl_JACBKZ010000009.1_prot_KAF5943014.1_1614 | -
L-Citrulline:L-aspartate ligase (AMP-forming) | Adenosine 5-triphosphate + Aspartate + L-Citrulline → Diphosphate, Pyrophosphate + Adenosine 5-monophosphate + N-(L-Arginino)succinate | chloroplast | 6.3.4.5 | lcl_JACBKZ010000014.1_prot_KAF5932997.1_1504 | -

Subsystem: MetaCyc:L-arginine biosynthesis I (via L-ornithine)